One subsystem of Lactobacillus plantarum strain MHO2.5 (Tjmoutinho/Lactobacillus), a genome-scale metabolic model of Lactiplantibacillus plantarum: 18 reactions and 5 genes.
The model file names no subsystems; reactions are grouped by the subsystem or pathway that their identifiers have in BiGG, VMH, KEGG or MetaCyc, so a group may be only a fragment of its pathway.

reaction | equation | compartment | EC | gene rule | PMID
Dodecanoyl-[acyl-carrier protein]:malonyl-CoA C-acyltransferase(decarboxylating, oxoacyl- and enoyl-reducing) | NADH + 2 H+ + (2E)-Dodecenoyl-[acp] => NAD + Dodecanoyl-ACP | cytosol | 1.3.1.9, 2.3.1.86 | 1590_._337_._peg_._118 | -
dodecanoyl-[acyl-carrier-protein]:malonyl-[acyl-carrier-protein] C-acyltransferase (decarboxylating) | Dodecanoyl-ACP + Malonyl-acyl-carrierprotein- => CO2 + 3-oxotetradecanoyl-acp + ACP | cytosol | 2.3.1.179, 2.3.1.180, 2.3.1.41 | (1590_._337_._peg_._108 or 1590_._337_._peg_._604) and 1590_._337_._peg_._112 | -
[Acyl-carrier-protein] acetyltransferase | CoA + H+ + hexadecanoyl-acp <=> Palmitoyl-CoA + ACP | cytosol | - | 1590_._337_._peg_._110 | -
Malonyl-CoA:[acyl-carrier-protein] S-malonyltransferase | H+ + Malonyl-CoA + ACP <=> CoA + Malonyl-acyl-carrierprotein- | cytosol | 2.3.1.39, 2.3.1.85, 2.3.1.86 | 1590_._337_._peg_._110 | -
butyryl-[acyl-carrier protein]:malonyl-[acyl-carrier-protein] C-acyltransferase (decarboxylating) | Butyryl-ACP + Malonyl-acyl-carrierprotein- => CO2 + 3-Oxohexanoyl-[acp] + ACP | cytosol | 2.3.1.179, 2.3.1.180, 2.3.1.41 | (1590_._337_._peg_._108 or 1590_._337_._peg_._604) and 1590_._337_._peg_._112 | -
acetyl-CoA:[acyl-carrier-protein] S-acetyltransferase | Acetyl-CoA + ACP <=> CoA + Acetyl-ACP | cytosol | 2.3.1.179, 2.3.1.180, 2.3.1.38 | (1590_._337_._peg_._108 or 1590_._337_._peg_._604) and 1590_._337_._peg_._112 | -
Acyl-[acyl-carrier-protein]:malonyl-[acyl-carrier-protein] C-acyltransferase (decarboxylating) | Malonyl-acyl-carrierprotein- + Acetyl-ACP => CO2 + Acetoacetyl-ACP + ACP | cytosol | 2.3.1.179, 2.3.1.180, 2.3.1.41 | (1590_._337_._peg_._108 or 1590_._337_._peg_._604) and 1590_._337_._peg_._112 | -
hexanoyl-[acyl-carrier protein]:malonyl-[acyl-carrier-protein] C-acyltransferase (decarboxylating) | H+ + Hexanoyl-ACP + Malonyl-acyl-carrierprotein- => CO2 + 3-oxooctanoyl-acp + ACP | cytosol | 2.3.1.179, 2.3.1.180, 2.3.1.41 | (1590_._337_._peg_._108 or 1590_._337_._peg_._604) and 1590_._337_._peg_._112 | -
Decanoyl-[acyl-carrier protein]:malonyl-[acyl-carrier-protein] C-acyltransferase (decarboxylating) | Decanoyl-ACP + Malonyl-acyl-carrierprotein- => CO2 + 3-oxododecanoyl-acp + ACP | cytosol | 2.3.1.179, 2.3.1.180, 2.3.1.41 | (1590_._337_._peg_._108 or 1590_._337_._peg_._604) and 1590_._337_._peg_._112 | -
Tetradecanoyl-[acyl-carrier protein]:malonyl-[acyl-carrier-protein] C-acyltransferase (decarboxylating) | Myristoyl-ACP + Malonyl-acyl-carrierprotein- => CO2 + 3-oxohexadecanoyl-acp + ACP | cytosol | 2.3.1.179, 2.3.1.180, 2.3.1.41 | (1590_._337_._peg_._108 or 1590_._337_._peg_._604) and 1590_._337_._peg_._112 | -
Octanoyl-[acyl-carrier protein]:malonyl-[acyl-carrier-protein] C-acyltransferase (decarboxylating) | Octanoyl-ACP + Malonyl-acyl-carrierprotein- => CO2 + 3-oxodecanoyl-acp + ACP | cytosol | 2.3.1.179, 2.3.1.180, 2.3.1.41 | (1590_._337_._peg_._108 or 1590_._337_._peg_._604) and 1590_._337_._peg_._112 | -
Decanoyl-[acyl-carrier protein]:malonyl-CoA C-acyltransferase(decarboxylating, oxoacyl- and enoyl-reducing) | NADH + 2 H+ + (2E)-Decenoyl-[acp] => NAD + Decanoyl-ACP | cytosol | 1.3.1.9, 2.3.1.86 | 1590_._337_._peg_._118 | -
Butyryl-[acyl-carrier protein]:malonyl-CoA C-acyltransferase(decarboxylating, oxoacyl- and enoyl-reducing) | NADH + 2 H+ + But-2-enoyl-[acyl-carrier protein] => NAD + Butyryl-ACP | cytosol | 1.3.1.9, 2.3.1.86 | 1590_._337_._peg_._118 | -
rxn07579 | NADH + H+ + (2E)-Octadecenoyl-[acp] <=> NAD + Stearoyl-[acyl-carrier protein] | cytosol | 1.3.1.-, 1.3.1.9 | 1590_._337_._peg_._118 | -
Octanoyl-[acyl-carrier protein]:malonyl-CoA C-acyltransferase(decarboxylating, oxoacyl- and enoyl-reducing) | NADH + H+ + (2E)-Octenoyl-[acp] => NAD + Octanoyl-ACP | cytosol | 1.3.1.9, 2.3.1.86 | 1590_._337_._peg_._118 | -
Hexadecanoyl-[acyl-carrier protein]:malonyl-CoA C-acyltransferase(decarboxylating, oxoacyl- and enoyl-reducing) | NADH + H+ + (2E)-Hexadecenoyl-[acp] => NAD + hexadecanoyl-acp | cytosol | 1.3.1.9, 2.3.1.86 | 1590_._337_._peg_._118 | -
Tetradecanoyl-[acyl-carrier protein]:malonyl-CoA C-acyltransferase(decarboxylating, oxoacyl- and enoyl-reducing) | NADH + 2 H+ + (2E)-Tetradecenoyl-[acp] => NAD + Myristoyl-ACP | cytosol | 1.3.1.9, 2.3.1.86 | 1590_._337_._peg_._118 | -
Hexanoyl-[acyl-carrier protein]:malonyl-CoA C-acyltransferase(decarboxylating, oxoacyl- and enoyl-reducing) | NADH + H+ + (2E)-Hexenoyl-[acp] => NAD + Hexanoyl-ACP | cytosol | 1.3.1.9, 2.3.1.86 | 1590_._337_._peg_._118 | -

Genes: 1590_._337_._peg_._108, 1590_._337_._peg_._604, 1590_._337_._peg_._112, 1590_._337_._peg_._118, 1590_._337_._peg_._110

Subsystem: Fatty acid biosynthesis